1870991.0 (lanl/friendlyNets): L-methionine biosynthesis I
Organism: Massilioclostridium coli
3 reactions.
The model file names no subsystems; reactions are grouped by the subsystem or pathway that their identifiers have in BiGG, VMH, KEGG or MetaCyc, so a group may be only a fragment of its pathway.

reaction | equation | compartment | EC | gene rule | PMID
rxn42332_c0 | (2R)-2-azaniumyl-4-{[(2R)-2-azaniumyl-2-carboxylatoethyl]sulfanyl}butanoate -> Homocysteine + Dehydroalanine | cytosol | - | - | -
rxn41492_c0 | Dehydroalanine -> 2-iminiopropanoate | cytosol | - | - | -
rxn44493_c0 | H2O + 2-iminiopropanoate -> NH3 + Pyruvate | cytosol | - | - | -